AGORA 1.03 Clostridium spiroforme DSM 1552: Phenylalanine metabolism
Organism: Clostridium spiroforme DSM 1552
11 reactions and 11 genes.

- D-Erythrose 4-phosphate + H2O + Phosphoenolpyruvate → 2-Dehydro-3-deoxy-D-arabino-heptonate 7-phosphate + phosphate in the cytosol. 3-deoxy-D-arabino-heptulosonate 7-phosphate synthetase (EC 2.5.1.54), encoded by 428126.7.peg.1635 or 428126.7.peg.482.
- 2-Dehydro-3-deoxy-D-arabino-heptonate 7-phosphate → 3-Dehydroquinate + phosphate in the cytosol. 3-dehydroquinate synthase (EC 4.2.3.4), encoded by 428126.7.peg.1636.
- 3-Dehydroquinate → 3-Dehydroshikimate + H2O in the cytosol. 3-dehydroquinate dehydratase, irreversible (EC 4.2.1.10), encoded by 428126.7.peg.825.
- 3-Dehydroshikimate + H+ + NADPH ⇌ NADP+ + Shikimate in the cytosol. shikimate dehydrogenase (EC 1.1.1.25, 1.1.1.282), encoded by 428126.7.peg.943.
- ATP + Shikimate → ADP + H+ + Shikimate 5-phosphate in the cytosol. shikimate kinase (EC 2.7.1.71), encoded by 428126.7.peg.1640.
- Phosphoenolpyruvate + Shikimate 5-phosphate ⇌ 5-O-(1-Carboxyvinyl)-3-phosphoshikimate + phosphate in the cytosol. 3-phosphoshikimate 1-carboxyvinyltransferase (EC 2.5.1.19), encoded by 428126.7.peg.1637.
- 5-O-(1-Carboxyvinyl)-3-phosphoshikimate → chorismate + phosphate in the cytosol. chorismate synthase (EC 4.2.3.5), encoded by 428126.7.peg.1638.
- chorismate → Prephenate in the cytosol. chorismate mutase (EC 5.4.99.5), encoded by 428126.7.peg.1639.
- L-Arogenate + Oxaloacetate ⇌ L-aspartate(1-) + Prephenate in the cytosol. L-arogenate:2-oxoglutarate aminotransferase, encoded by 428126.7.peg.740.
- H+ + Prephenate → CO2 + H2O + keto-phenylpyruvate in the cytosol. prephenate dehydratase (EC 4.2.1.51, 4.2.1.91), encoded by 428126.7.peg.1639.
- 2-Oxoglutarate + L-phenylalanine ⇌ L-glutamate(1-) + keto-phenylpyruvate in the cytosol. Phenylalanine Transaminase (EC 2.6.1.1, 2.6.1.5, 2.6.1.57), encoded by 428126.7.peg.444.

Genes: 428126.7.peg.1639, 428126.7.peg.1638, 428126.7.peg.1635, 428126.7.peg.482, 428126.7.peg.1636, 428126.7.peg.825, 428126.7.peg.740, 428126.7.peg.444, 428126.7.peg.1637, 428126.7.peg.943, 428126.7.peg.1640